Biosynthesis of cofactors - Yersinia pseudotuberculosis EP2/+ (part 2 of 2)
KEGG pathway ypr01240
Organism: Yersinia pseudotuberculosis EP2/+ (Prokaryotes > Bacteria > Enterobacteria > Yersinia)
Genes are placed on KEGG's reference pathway by orthology. The organism may not use every step.

## De novo pyrimidine biosynthesis, glutamine (+ PRPP) => UMP (module M00051, complete in this genome)
2. Carbamoyl phosphate => N-Carbamoyl-L-aspartate. Carbamoyl phosphate + L-Aspartate <=> Orthophosphate + N-Carbamoyl-L-aspartate (R01397, EC 2.1.3.2). Catalysed by aspartate carbamoyltransferase catalytic subunit: pyrB (BZ20_2585); aspartate carbamoyltransferase regulatory subunit: pyrI (BZ20_2584).
3. N-Carbamoyl-L-aspartate => (S)-Dihydroorotate. (S)-Dihydroorotate + H2O <=> N-Carbamoyl-L-aspartate (R01993, EC 3.5.2.3). Catalysed by dihydroorotase: pyrC (BZ20_3727).
4. (S)-Dihydroorotate => Orotate. (S)-Dihydroorotate + Quinone <=> Orotate + Hydroquinone (R01868, EC 1.3.5.2). Catalysed by dihydroorotate dehydrogenase: pyrD (BZ20_533).
5. Orotate + 5-Phospho-alpha-D-ribose 1-diphosphate => Orotidine 5'-phosphate. Orotidine 5'-phosphate + Diphosphate <=> Orotate + 5-Phospho-alpha-D-ribose 1-diphosphate (R01870, EC 2.4.2.10). Catalysed by orotate phosphoribosyltransferase: pyrE (BZ20_2079).
6. Orotidine 5'-phosphate => UMP. Orotidine 5'-phosphate <=> UMP + CO2 (R00965, EC 4.1.1.23). Catalysed by orotidine-5'-phosphate decarboxylase: pyrF (BZ20_4101).

## Pyrimidine ribonucleotide biosynthesis, UMP => UDP/UTP,CDP/CTP (module M00052, complete in this genome)
1. UMP <=> UDP. ATP + UMP <=> ADP + UDP (R00158, EC 2.7.4.22). Catalysed by uridylate kinase: pyrH (BZ20_3164).
2. UDP <=> UTP. ATP + UDP <=> ADP + UTP (R00156, EC 2.7.4.6). Catalysed by nucleoside-diphosphate kinase: ndk (BZ20_3363).
3. UTP => CTP. ATP + UTP + Ammonia <=> ADP + Orthophosphate + CTP (R00571, EC 6.3.4.2). Catalysed by CTP synthase: pyrG (BZ20_1332). Alternatively: ATP + UTP + L-Glutamine + H2O <=> ADP + Orthophosphate + CTP + L-Glutamate (R00573, EC 6.3.4.2). Catalysed by CTP synthase: pyrG.
4. CTP <=> CDP. ATP + CDP <=> ADP + CTP (R00570, EC 2.7.4.6). Catalysed by nucleoside-diphosphate kinase: ndk.

## NAD biosynthesis, aspartate => quinolinate => NAD (module M00115, complete in this genome)
1. L-Aspartate => Iminoaspartate. L-Aspartate + Oxygen <=> Iminoaspartate + Hydrogen peroxide (R00481, EC 1.4.3.16). Catalysed by L-aspartate oxidase: nadB (BZ20_3277).
2. Iminoaspartate => Quinolinate. Quinolinate + 2 H2O + Orthophosphate <=> Iminoaspartate + Glycerone phosphate (R04292, EC 2.5.1.72). Catalysed by quinolinate synthase: nadA (BZ20_834).
3. Quinolinate => Nicotinate D-ribonucleotide. Nicotinate D-ribonucleotide + Diphosphate + CO2 <=> Quinolinate + 5-Phospho-alpha-D-ribose 1-diphosphate (R03348, EC 2.4.2.19). Catalysed by nicotinate-nucleotide pyrophosphorylase (carboxylating): nadC (BZ20_1378).
4. Nicotinate D-ribonucleotide => Deamino-NAD+. ATP + Nicotinate D-ribonucleotide <=> Diphosphate + Deamino-NAD+ (R03005, EC 2.7.7.18). Catalysed by nicotinate-nucleotide adenylyltransferase: nadD (BZ20_927).
5. Deamino-NAD+ => NAD+. ATP + Deamino-NAD+ + L-Glutamine + H2O <=> AMP + Diphosphate + NAD+ + L-Glutamate (R00257, EC 6.3.5.1). Catalysed by NAD+ synthase (glutamine-hydrolysing): nadE (BZ20_3337).

## Pantothenate biosynthesis, valine/L-aspartate => pantothenate (module M00119, complete in this genome)
1. L-Valine <=> 3-Methyl-2-oxobutanoic acid. L-Valine + 2-Oxoglutarate <=> 3-Methyl-2-oxobutanoic acid + L-Glutamate (R01214, EC 2.6.1.42). Catalysed by branched-chain amino acid aminotransferase: ilvE (BZ20_1980).
2. 3-Methyl-2-oxobutanoic acid => 2-Dehydropantoate. 5,10-Methylenetetrahydrofolate + 3-Methyl-2-oxobutanoic acid + H2O <=> Tetrahydrofolate + 2-Dehydropantoate (R01226, EC 2.1.2.11). Catalysed by 3-methyl-2-oxobutanoate hydroxymethyltransferase: panB (BZ20_1355).
3. 2-Dehydropantoate => (R)-Pantoate. (R)-Pantoate + NADP+ <=> 2-Dehydropantoate + NADPH + H+ (R02472, EC 1.1.1.169). Catalysed by 2-dehydropantoate 2-reductase: BZ20_1101.
4. New starting compound: L-Aspartate => beta-Alanine. L-Aspartate <=> beta-Alanine + CO2 (R00489, EC 4.1.1.11). Catalysed by aspartate 1-decarboxylase: panD (BZ20_1357).
5. (R)-Pantoate + beta-Alanine => Pantothenate. ATP + (R)-Pantoate + beta-Alanine <=> AMP + Diphosphate + Pantothenate (R02473, EC 6.3.2.1). Catalysed by pantoate--beta-alanine ligase: panC (BZ20_1356).

## Coenzyme A biosynthesis, pantothenate => CoA (module M00120, complete in this genome)
1. Pantothenate => D-4'-Phosphopantothenate. ATP + Pantothenate <=> ADP + D-4'-Phosphopantothenate (R03018, EC 2.7.1.33). Catalysed by type I pantothenate kinase: coaA (BZ20_1845).
2. D-4'-Phosphopantothenate => (R)-4'-Phosphopantothenoyl-L-cysteine. CTP + D-4'-Phosphopantothenate + L-Cysteine <=> CMP + Diphosphate + (R)-4'-Phosphopantothenoyl-L-cysteine (R04231, EC 6.3.2.5). Catalysed by phosphopantothenoylcysteine decarboxylase / phosphopantothenate---cysteine ligase: coaBC (BZ20_2076).
3. (R)-4'-Phosphopantothenoyl-L-cysteine => Pantetheine 4'-phosphate. (R)-4'-Phosphopantothenoyl-L-cysteine <=> Pantetheine 4'-phosphate + CO2 (R03269, EC 4.1.1.36). Catalysed by phosphopantothenoylcysteine decarboxylase / phosphopantothenate---cysteine ligase: coaBC.
4. Pantetheine 4'-phosphate => Dephospho-CoA. ATP + Pantetheine 4'-phosphate <=> Diphosphate + Dephospho-CoA (R03035, EC 2.7.7.3). Catalysed by pantetheine-phosphate adenylyltransferase: coaD (BZ20_2071).
5. Dephospho-CoA => CoA. ATP + Dephospho-CoA <=> ADP + CoA (R00130, EC 2.7.1.24). Catalysed by dephospho-CoA kinase: coaE (BZ20_1395).

## Biotin biosynthesis, pimeloyl-ACP/CoA => biotin (module M00123, complete in this genome)
1. Pimeloyl-[acyl-carrier protein] => 8-Amino-7-oxononanoate. Pimeloyl-[acyl-carrier protein] + L-Alanine <=> 8-Amino-7-oxononanoate + Acyl-carrier protein + CO2 (R10124, EC 2.3.1.47). Catalysed by 8-amino-7-oxononanoate synthase: bioF (BZ20_811).
2. New starting compound: Pimeloyl-CoA => 8-Amino-7-oxononanoate. Pimeloyl-CoA + L-Alanine <=> 8-Amino-7-oxononanoate + CoA + CO2 (R03210, EC 2.3.1.47). Catalysed by 8-amino-7-oxononanoate synthase: bioF.
3. 8-Amino-7-oxononanoate => 7,8-Diaminononanoate. S-Adenosyl-L-methionine + 8-Amino-7-oxononanoate <=> S-Adenosyl-4-methylthio-2-oxobutanoate + 7,8-Diaminononanoate (R03231, EC 2.6.1.62). Catalysed by adenosylmethionine---8-amino-7-oxononanoate aminotransferase: bioA (BZ20_813).
4. 7,8-Diaminononanoate => Dethiobiotin. ATP + 7,8-Diaminononanoate + CO2 <=> ADP + Orthophosphate + Dethiobiotin (R03182, EC 6.3.3.3). Catalysed by dethiobiotin synthetase: bioD (BZ20_4060), bioD (BZ20_809).
5. Dethiobiotin => Biotin. Dethiobiotin + Sulfur donor + 2 S-Adenosyl-L-methionine + 2 e- + 2 H+ <=> Biotin + 2 L-Methionine + 2 5'-Deoxyadenosine (R01078, EC 2.8.1.6). Catalysed by biotin synthase: bioB (BZ20_812).

## Molybdenum cofactor biosynthesis, GTP => molybdenum cofactor (module M00880, complete in this genome)
1. GTP => (8S)-3',8-Cyclo-7,8-dihydroguanosine 5'-triphosphate. GTP + S-Adenosyl-L-methionine + Reduced acceptor <=> (8S)-3',8-Cyclo-7,8-dihydroguanosine 5'-triphosphate + 5'-Deoxyadenosine + L-Methionine + Acceptor (R09394, EC 4.1.99.22). Catalysed by GTP 3',8-cyclase: moaA (BZ20_803).
2. (8S)-3',8-Cyclo-7,8-dihydroguanosine 5'-triphosphate => Precursor Z. (8S)-3',8-Cyclo-7,8-dihydroguanosine 5'-triphosphate + H2O <=> Precursor Z + Diphosphate (R11372, EC 4.6.1.17). Catalysed by cyclic pyranopterin monophosphate synthase: moaC (BZ20_802).
3. Precursor Z => Molybdopterin. Precursor Z + 2 Thiocarboxy-[sulfur-carrier protein] <=> Molybdopterin + 2 Sulfur-carrier protein (R09395, EC 2.8.1.12). Catalysed by molybdopterin synthase catalytic subunit: moaE (BZ20_800).
4. Molybdopterin => Adenylated molybdopterin. ATP + Molybdopterin <=> Diphosphate + Adenylated molybdopterin (R09726, EC 2.7.7.75). Catalysed by molybdopterin adenylyltransferase: mog (BZ20_1488).
5. Adenylated molybdopterin => Molybdoenzyme molybdenum cofactor. Adenylated molybdopterin + Molybdate <=> Molybdoenzyme molybdenum cofactor + AMP + H2O (R09735, EC 2.10.1.1). Catalysed by molybdopterin molybdotransferase: BZ20_454.

## Adenine ribonucleotide biosynthesis, IMP => ADP,ATP (module M00049, complete in this genome)
1. IMP => N6-(1,2-Dicarboxyethyl)-AMP. GTP + IMP + L-Aspartate <=> GDP + Orthophosphate + N6-(1,2-Dicarboxyethyl)-AMP (R01135, EC 6.3.4.4). Catalysed by adenylosuccinate synthase: purA (BZ20_1677).
2. N6-(1,2-Dicarboxyethyl)-AMP => AMP. N6-(1,2-Dicarboxyethyl)-AMP <=> Fumarate + AMP (R01083, EC 4.3.2.2). Catalysed by adenylosuccinate lyase: purB (BZ20_3768).
3. AMP => ADP. ATP + AMP <=> 2 ADP (R00127, EC 2.7.4.3). Catalysed by adenylate kinase: adk (BZ20_1050).
4. ADP => ATP. ATP + NDP <=> ADP + Nucleoside triphosphate (R00331, EC 2.7.4.6). Catalysed by nucleoside-diphosphate kinase: ndk.

## Lipoic acid biosynthesis, plants and bacteria, octanoyl-ACP => dihydrolipoyl-E2/H (module M00881, complete in this genome)
1. Octanoyl-[acp] => [Lipoyl-carrier protein E2]-N6-octanoyl-L-lysine. Octanoyl-[acp] + Lipoyl-carrier protein E2 <=> [Lipoyl-carrier protein E2]-N6-octanoyl-L-lysine + Acyl-carrier protein (R12427, EC 2.3.1.181). Catalysed by lipoyl(octanoyl) transferase: lipB (BZ20_935).
2. [Lipoyl-carrier protein E2]-N6-octanoyl-L-lysine => Enzyme N6-(dihydrolipoyl)lysine. [Lipoyl-carrier protein E2]-N6-octanoyl-L-lysine + [Fe-S] cluster scaffold protein carrying a [4Fe-4S]2+ cluster + 2 S-Adenosyl-L-methionine + 2 Reduced [2Fe-2S] ferredoxin + 8 H+ <=> Enzyme N6-(dihydrolipoyl)lysine + [Fe-S] cluster scaffold protein + 2 Hydrogen sulfide + 4 Fe2+ + 2 L-Methionine + 2 5'-Deoxyadenosine + 2 Oxidized [2Fe-2S] ferredoxin (R12423, EC 2.8.1.8). Catalysed by lipoyl synthase: lipA (BZ20_936).
3. From the substrate of step 1: Octanoyl-[acp] => [Glycine cleavage system H]-N6-octanoyl-L-lysine. Octanoyl-[acp] + Glycine cleavage system H <=> [Glycine cleavage system H]-N6-octanoyl-L-lysine + Acyl-carrier protein (R12428, EC 2.3.1.181). Catalysed by lipoyl(octanoyl) transferase: lipB.
4. [Glycine cleavage system H]-N6-octanoyl-L-lysine => Dihydrolipoylprotein. [Glycine cleavage system H]-N6-octanoyl-L-lysine + [Fe-S] cluster scaffold protein carrying a [4Fe-4S]2+ cluster + 2 S-Adenosyl-L-methionine + 2 Reduced [2Fe-2S] ferredoxin + 8 H+ <=> Dihydrolipoylprotein + [Fe-S] cluster scaffold protein + 2 Hydrogen sulfide + 4 Fe2+ + 2 L-Methionine + 2 5'-Deoxyadenosine + 2 Oxidized [2Fe-2S] ferredoxin (R12424, EC 2.8.1.8). Catalysed by lipoyl synthase: lipA.

## Glutathione biosynthesis, glutamate => glutathione (module M00118, complete in this genome)
1. L-Glutamate => gamma-L-Glutamyl-L-cysteine. ATP + L-Glutamate + L-Cysteine <=> ADP + Orthophosphate + gamma-L-Glutamyl-L-cysteine (R00894, EC 6.3.2.2). Catalysed by glutamate---cysteine ligase: gshA (BZ20_1224).
2. gamma-L-Glutamyl-L-cysteine => Glutathione. ATP + gamma-L-Glutamyl-L-cysteine + Glycine <=> ADP + Orthophosphate + Glutathione (R00497, EC 6.3.2.3). Catalysed by glutathione synthase: gshB (BZ20_2989).

## Pimeloyl-ACP biosynthesis, BioC-BioH pathway, malonyl-ACP => pimeloyl-ACP (module M00572, partly present)
1. Malonyl-[acyl-carrier protein] => Malonyl-[acp] methyl ester. S-Adenosyl-L-methionine + Malonyl-[acyl-carrier protein] <=> S-Adenosyl-L-homocysteine + Malonyl-[acp] methyl ester (R09543, EC 2.1.1.197). Catalysed by malonyl-CoA O-methyltransferase: bioC (BZ20_810).
2. Malonyl-[acp] methyl ester => 3-Ketoglutaryl-[acp] methyl ester. Malonyl-[acp] methyl ester + Malonyl-[acyl-carrier protein] <=> 3-Ketoglutaryl-[acp] methyl ester + CO2 + Acyl-carrier protein (R10115, EC 2.3.1.179, 2.3.1.41). Catalysed by 3-oxoacyl-[acyl-carrier-protein] synthase I: fabB (BZ20_3584), BZ20_496; 3-oxoacyl-[acyl-carrier-protein] synthase II: fabF (BZ20_3739), fabF (BZ20_524).
3. 3-Ketoglutaryl-[acp] methyl ester => 3-Hydroxyglutaryl-[acp] methyl ester. 3-Ketoglutaryl-[acp] methyl ester + NADPH + H+ <=> 3-Hydroxyglutaryl-[acp] methyl ester + NADP+ (R10116, EC 1.1.1.100). Catalysed by 3-oxoacyl-[acyl-carrier protein] reductase: fabG (BZ20_3737), BZ20_495.
4. 3-Hydroxyglutaryl-[acp] methyl ester => Enoylglutaryl-[acp] methyl ester. 3-Hydroxyglutaryl-[acp] methyl ester <=> Enoylglutaryl-[acp] methyl ester + H2O (R10117, EC 4.2.1.59). Catalysed by 3-hydroxyacyl-[acyl-carrier-protein] dehydratase: fabZ (BZ20_3173), BZ20_497.
5. Enoylglutaryl-[acp] methyl ester => Glutaryl-[acp] methyl ester. Reaction R10118. No gene is listed for this step.
6. Glutaryl-[acp] methyl ester => 3-Ketopimeloyl-[acp] methyl ester. Glutaryl-[acp] methyl ester + Malonyl-[acyl-carrier protein] <=> 3-Ketopimeloyl-[acp] methyl ester + CO2 + Acyl-carrier protein (R10119, EC 2.3.1.179, 2.3.1.41). Catalysed by 3-oxoacyl-[acyl-carrier-protein] synthase I: fabB, BZ20_496; 3-oxoacyl-[acyl-carrier-protein] synthase II: fabF.
7. 3-Ketopimeloyl-[acp] methyl ester => 3-Hydroxypimeloyl-[acp] methyl ester. 3-Ketopimeloyl-[acp] methyl ester + NADPH + H+ <=> 3-Hydroxypimeloyl-[acp] methyl ester + NADP+ (R10120, EC 1.1.1.100). Catalysed by 3-oxoacyl-[acyl-carrier protein] reductase: fabG, BZ20_495.
8. 3-Hydroxypimeloyl-[acp] methyl ester => Enoylpimeloyl-[acp] methyl ester. 3-Hydroxypimeloyl-[acp] methyl ester <=> Enoylpimeloyl-[acp] methyl ester + H2O (R10121, EC 4.2.1.59). Catalysed by 3-hydroxyacyl-[acyl-carrier-protein] dehydratase: fabZ, BZ20_497.
9. Enoylpimeloyl-[acp] methyl ester => Pimeloyl-[acyl-carrier protein] methyl ester. Reaction R10122. No gene is listed for this step.
10. Pimeloyl-[acyl-carrier protein] methyl ester => Pimeloyl-[acyl-carrier protein]. Pimeloyl-[acyl-carrier protein] methyl ester + H2O <=> Pimeloyl-[acyl-carrier protein] + Methanol (R09725, EC 3.1.1.85). Catalysed by pimeloyl-[acyl-carrier protein] methyl ester esterase: bioH (BZ20_2323).

## C1-unit interconversion, prokaryotes (module M00140, partly present)
1. Tetrahydrofolate => 5,10-Methylenetetrahydrofolate. 5,10-Methylenetetrahydrofolate + Glycine + H2O <=> Tetrahydrofolate + L-Serine (R00945, EC 2.1.2.1). Catalysed by glycine hydroxymethyltransferase: BZ20_3341.
2. 5,10-Methylenetetrahydrofolate <=> 5,10-Methenyltetrahydrofolate. 5,10-Methylenetetrahydrofolate + NADP+ <=> 5,10-Methenyltetrahydrofolate + NADPH (R01220, EC 1.5.1.5). Catalysed by methylenetetrahydrofolate dehydrogenase (NADP+) / methenyltetrahydrofolate cyclohydrolase: folD (BZ20_1005).
3. 5,10-Methenyltetrahydrofolate <=> 10-Formyltetrahydrofolate. 5,10-Methenyltetrahydrofolate + H2O <=> 10-Formyltetrahydrofolate + H+ (R01655, EC 3.5.4.9). Catalysed by methylenetetrahydrofolate dehydrogenase (NADP+) / methenyltetrahydrofolate cyclohydrolase: folD.
4. 10-Formyltetrahydrofolate => Tetrahydrofolate. Reaction R00943. No gene is listed for this step.

## Further reactions
- Cob(II)yrinate a,c diamide => Adenosyl cobyrinate a,c diamide. 2 ATP + 2 Cob(II)yrinate a,c diamide + [Reduced NADPH---hemoprotein reductase] <=> 2 Triphosphate + 2 Adenosyl cobyrinate a,c diamide + [Oxidized NADPH---hemoprotein reductase] (R12184, EC 2.5.1.17). Catalysed by cob(I)alamin adenosyltransferase: cobO (BZ20_4115).
- Coproporphyrin III => Fe-coproporphyrin III. Fe-coproporphyrin III + 2 H+ <=> Coproporphyrin III + Fe2+ (R11329, EC 4.99.1.9). Catalysed by protoporphyrin/coproporphyrin ferrochelatase: hemH.
- D-Fructose 6-phosphate => D-Mannose 6-phosphate. D-Mannose 6-phosphate <=> D-Fructose 6-phosphate (R00772, EC 5.3.1.8). Catalysed by mannose-6-phosphate isomerase: manA (BZ20_4067).
- D-Glucose 1-phosphate => UDP-glucose. UTP + D-Glucose 1-phosphate <=> Diphosphate + UDP-glucose (R00289, EC 2.7.7.9). Catalysed by UTP--glucose-1-phosphate uridylyltransferase: galU (BZ20_412), galU (BZ20_413).
- UDP-glucose => UDP-glucuronate. UDP-glucose + H2O + 2 NAD+ <=> UDP-glucuronate + 2 NADH + 2 H+ (R00286, EC 1.1.1.22). Catalysed by UDPglucose 6-dehydrogenase: BZ20_9.
- Thiamin monophosphate => Thiamine. Thiamin monophosphate + H2O <=> Thiamine + Orthophosphate (R02135, EC 3.1.3.1). Catalysed by alkaline phosphatase: BZ20_4030.
- 8-Amino-7-(carboxyamino)nonanoate => Dethiobiotin. 8-Amino-7-(carboxyamino)nonanoate + ATP <=> Dethiobiotin + ADP + Orthophosphate (R12934, EC 6.3.3.3). Catalysed by dethiobiotin synthetase: bioD.
- Chorismate => 4-Amino-4-deoxychorismate. Chorismate + L-Glutamine <=> 4-Amino-4-deoxychorismate + L-Glutamate (R01716, EC 2.6.1.85). Catalysed by para-aminobenzoate synthetase component II: BZ20_2363; para-aminobenzoate synthetase component I: pabB (BZ20_326).
- 4-Amino-4-deoxychorismate => 4-Aminobenzoate. 4-Amino-4-deoxychorismate <=> 4-Aminobenzoate + Pyruvate (R05553, EC 4.1.3.38). Catalysed by 4-amino-4-deoxychorismate lyase: pabC (BZ20_3740).
- Phylloquinone => Phylloquinol. Phylloquinone + NADH + H+ <=> Phylloquinol + NAD+ (R03816, EC 1.6.5.2). Catalysed by NAD(P)H dehydrogenase (quinone): wrbA (BZ20_246); NAD(P)H dehydrogenase (quinone): BZ20_3777.
- Heme => Heme O. Heme + H2O + trans,trans-Farnesyl diphosphate <=> Heme O + Diphosphate (R07411, EC 2.5.1.141). Catalysed by heme o synthase: cyoE (BZ20_1098).
- GTP => 7,8-Dihydroneopterin 3'-triphosphate. GTP + H2O <=> 7,8-Dihydroneopterin 3'-triphosphate + Formate (R00424, EC 3.5.4.16). Catalysed by GTP cyclohydrolase IA: folE.
- 7,8-Dihydroneopterin 3'-triphosphate => 6-Pyruvoyltetrahydropterin. 7,8-Dihydroneopterin 3'-triphosphate <=> 6-Pyruvoyltetrahydropterin + Triphosphate (R04286, EC 4.2.3.12). Catalysed by 6-pyruvoyltetrahydropterin/6-carboxytetrahydropterin synthase: queD (BZ20_1328).
- 4-Methyl-5-(2-phosphooxyethyl)thiazole + 4-Amino-5-hydroxymethyl-2-methylpyrimidine diphosphate => Thiamin monophosphate. 4-Amino-5-hydroxymethyl-2-methylpyrimidine diphosphate + 4-Methyl-5-(2-phosphooxyethyl)thiazole <=> Diphosphate + Thiamin monophosphate (R03223, EC 2.5.1.3). Catalysed by thiamine-phosphate pyrophosphorylase: thiE.
- Menaquinone => Menaquinol. Menaquinone + H+ + NADH <=> Menaquinol + NAD+ (R02964, EC 1.6.5.2). Catalysed by NAD(P)H dehydrogenase (quinone): wrbA; NAD(P)H dehydrogenase (quinone): BZ20_3777.
- NAD+ => NADP+. ATP + NAD+ <=> ADP + NADP+ (R00104, EC 2.7.1.23). Catalysed by NAD+ kinase: BZ20_861.
- Dihydrofolate <=> Folate. Dihydrofolate + NAD+ <=> Folate + NADH + H+ (R02235, EC 1.5.1.3). Catalysed by dihydrofolate reductase: folA.
- Folate => Tetrahydrofolate. Tetrahydrofolate + 2 NAD+ <=> Folate + 2 NADH + 2 H+ (R00937, EC 1.5.1.3). Catalysed by dihydrofolate reductase: folA.
- Tetrahydrofolate <=> THF-L-glutamate. ATP + Tetrahydrofolate + L-Glutamate <=> ADP + Orthophosphate + THF-L-glutamate (R00942, EC 6.3.2.17). Catalysed by dihydrofolate synthase / folylpolyglutamate synthase: folC.
- Folate => Tetrahydrofolate. Tetrahydrofolate + 2 NADP+ <=> Folate + 2 NADPH + 2 H+ (R00940, EC 1.5.1.3). Catalysed by dihydrofolate reductase: folA.
- Dihydrofolate <=> Folate. Dihydrofolate + NADP+ <=> Folate + NADPH + H+ (R02236, EC 1.5.1.3). Catalysed by dihydrofolate reductase: folA.
- 4-Amino-5-hydroxymethyl-2-methylpyrimidine => 4-Amino-2-methyl-5-(phosphooxymethyl)pyrimidine. ATP + 4-Amino-5-hydroxymethyl-2-methylpyrimidine <=> ADP + 4-Amino-2-methyl-5-(phosphooxymethyl)pyrimidine (R03471, EC 2.7.1.49). Catalysed by hydroxymethylpyrimidine/phosphomethylpyrimidine kinase: thiD.
- Enzyme N6-(dihydrolipoyl)lysine <=> Enzyme N6-(lipoyl)lysine. Enzyme N6-(dihydrolipoyl)lysine + NAD+ <=> Enzyme N6-(lipoyl)lysine + NADH + H+ (R07618, EC 1.8.1.4). Catalysed by dihydrolipoyl dehydrogenase: lpdA (BZ20_1371), BZ20_2004.
- Pyridoxal <=> Pyridoxal phosphate. ATP + Pyridoxal <=> ADP + Pyridoxal phosphate (R00174, EC 2.7.1.35). Catalysed by pyridoxine kinase: BZ20_3968.
- L-Methionine => S-Adenosyl-L-methionine. Orthophosphate + Diphosphate + S-Adenosyl-L-methionine <=> ATP + L-Methionine + H2O (R00177, EC 2.5.1.6). Catalysed by S-adenosylmethionine synthetase: metK (BZ20_2993).
- Nicotinamide => Nicotinate. Nicotinamide + H2O <=> Nicotinate + Ammonia (R01268, EC 3.5.1.19). Catalysed by nicotinamidase/pyrazinamidase: BZ20_24.
- Nicotinate => Nicotinate D-ribonucleotide. Nicotinate D-ribonucleotide + Diphosphate + ADP + Orthophosphate <=> Nicotinate + 5-Phospho-alpha-D-ribose 1-diphosphate + ATP + H2O + H+ (R01724, EC 6.3.4.21). Catalysed by nicotinate phosphoribosyltransferase: pncB (BZ20_535).
- Cob(I)alamin => Cobamide coenzyme. ATP + Cob(I)alamin <=> Triphosphate + Cobamide coenzyme (R01492, EC 2.5.1.17). Catalysed by cob(I)alamin adenosyltransferase: cobO.
- Pyridoxine <=> Pyridoxine phosphate. ATP + Pyridoxine <=> ADP + Pyridoxine phosphate (R01909, EC 2.7.1.35). Catalysed by pyridoxine kinase: BZ20_3968.
- L-Cysteine => [Enzyme]-S-sulfanylcysteine. [Enzyme]-cysteine + L-Cysteine <=> [Enzyme]-S-sulfanylcysteine + L-Alanine (R07460, EC 2.8.1.7). Catalysed by cysteine desulfurase: iscS (BZ20_3350), BZ20_44.
- Octanoic acid => [Lipoyl-carrier protein E2]-N6-octanoyl-L-lysine. ATP + Octanoic acid + Lipoyl-carrier protein E2 <=> [Lipoyl-carrier protein E2]-N6-octanoyl-L-lysine + AMP + Diphosphate (R12429, EC 6.3.1.20). Catalysed by lipoate---protein ligase: lplA (BZ20_3921).
- 7,8-Dihydrobiopterin => Tetrahydrobiopterin. Tetrahydrobiopterin + NADP+ <=> 7,8-Dihydrobiopterin + NADPH + H+ (R11765, EC 1.5.1.3). Catalysed by dihydrofolate reductase: folA.
- THF-polyglutamate <=> THF-polyglutamate. ATP + THF-polyglutamate(n) + L-Glutamate <=> ADP + Orthophosphate + THF-polyglutamate(n+1) (R04241, EC 6.3.2.17). Catalysed by dihydrofolate synthase / folylpolyglutamate synthase: folC.

## Other genes on the map
- BZ20_1610: hypothetical protein [K24843]

## Modules complete in this genome
- Riboflavin biosynthesis, plants and bacteria, GTP => riboflavin/FMN/FAD (M00125)
- Tetrahydrofolate biosynthesis, GTP => THF (M00126)
- Thiamine biosynthesis, prokaryotes, AIR (+ DXP/tyrosine) => TMP/TPP (M00127)
- Adenine ribonucleotide biosynthesis, IMP => ADP,ATP (M00049)
- De novo pyrimidine biosynthesis, glutamine (+ PRPP) => UMP (M00051)
- Pyrimidine ribonucleotide biosynthesis, UMP => UDP/UTP,CDP/CTP (M00052)
- NAD biosynthesis, aspartate => quinolinate => NAD (M00115)
- Menaquinone biosynthesis, chorismate (+ polyprenyl-PP) => menaquinol (M00116)
- Ubiquinone biosynthesis, prokaryotes, chorismate (+ polyprenyl-PP) => ubiquinol (M00117)
- Glutathione biosynthesis, glutamate => glutathione (M00118)
- Pantothenate biosynthesis, valine/L-aspartate => pantothenate (M00119)
- Coenzyme A biosynthesis, pantothenate => CoA (M00120)
- Heme biosynthesis, plants and bacteria, glutamate => heme (M00121)
- Biotin biosynthesis, pimeloyl-ACP/CoA => biotin (M00123)
- Pyridoxal phosphate biosynthesis, erythrose-4P => pyridoxal-P (M00124)
- Siroheme biosynthesis, glutamyl-tRNA => siroheme (M00846)
- Lipoic acid biosynthesis, plants and bacteria, octanoyl-ACP => dihydrolipoyl-E2/H (M00881)
- Molybdenum cofactor biosynthesis, GTP => molybdenum cofactor (M00880)
- Ubiquinone biosynthesis, O2-independent, prokaryotes, chorismate (+ polyprenyl-PP) => ubiquinol (M00989)
